Pathway: Valine, leucine and isoleucine degradation - Salmonella enterica subsp. enterica serovar Heidelberg SL476
KEGG pathway seh00280
Organism: Salmonella enterica subsp. enterica serovar Heidelberg SL476 (Prokaryotes > Bacteria > Enterobacteria > Salmonella)
Derived from the reference map by orthology, which does not show that the pathway is active here.
Class: Metabolism > Amino acid metabolism

Reactions:
- L-Leucine <=> 4-Methyl-2-oxopentanoate. L-Leucine + 2-Oxoglutarate <=> 4-Methyl-2-oxopentanoate + L-Glutamate (R01090, EC 2.6.1.42). Catalysed by branched-chain amino acid aminotransferase: ilvE (SeHA_C4234).
- Enzyme N6-(dihydrolipoyl)lysine => Enzyme N6-(lipoyl)lysine. Enzyme N6-(dihydrolipoyl)lysine + NAD+ <=> Enzyme N6-(lipoyl)lysine + NADH + H+ (R07618, EC 1.8.1.4). Catalysed by dihydrolipoyl dehydrogenase: lpdA (SeHA_C0168).
- 3-Methylbutanoyl-CoA => 3-Methylcrotonyl-CoA. 3-Methylbutanoyl-CoA + FAD <=> 3-Methylcrotonyl-CoA + FADH2 (R04095, EC 1.3.8.7). Catalysed by acyl-CoA dehydrogenase: SeHA_C0989.
- (S)-2-Methylbutanoyl-CoA => 2-Methylbut-2-enoyl-CoA. (S)-2-Methylbutanoyl-CoA + Acceptor <=> 2-Methylbut-2-enoyl-CoA + Reduced acceptor (R03172, EC 1.3.8.7). Catalysed by acyl-CoA dehydrogenase: SeHA_C0989.
- 2-Methylbut-2-enoyl-CoA => (2S,3S)-3-Hydroxy-2-methylbutanoyl-CoA. (2S,3S)-3-Hydroxy-2-methylbutanoyl-CoA <=> 2-Methylbut-2-enoyl-CoA + H2O (R04204, EC 4.2.1.17). Catalysed by 3-hydroxyacyl-CoA dehydrogenase / enoyl-CoA hydratase / 3-hydroxybutyryl-CoA epimerase: fadJ (SeHA_C2630); 3-hydroxyacyl-CoA dehydrogenase / enoyl-CoA hydratase / 3-hydroxybutyryl-CoA epimerase / enoyl-CoA isomerase: fadB (SeHA_C4309).
- (2S,3S)-3-Hydroxy-2-methylbutanoyl-CoA <=> 2-Methylacetoacetyl-CoA. (2S,3S)-3-Hydroxy-2-methylbutanoyl-CoA + NAD+ <=> 2-Methylacetoacetyl-CoA + NADH + H+ (R04203, EC 1.1.1.35). Catalysed by 3-hydroxyacyl-CoA dehydrogenase / enoyl-CoA hydratase / 3-hydroxybutyryl-CoA epimerase: fadJ; 3-hydroxyacyl-CoA dehydrogenase / enoyl-CoA hydratase / 3-hydroxybutyryl-CoA epimerase / enoyl-CoA isomerase: fadB.
- 2-Methylacetoacetyl-CoA => Propanoyl-CoA + Acetyl-CoA. Propanoyl-CoA + Acetyl-CoA <=> CoA + 2-Methylacetoacetyl-CoA (R00927, EC 2.3.1.16). Catalysed by acetyl-CoA acyltransferase: fadI (SeHA_C2631), fadA (SeHA_C4308).
- Acetyl-CoA <=> Acetoacetyl-CoA. 2 Acetyl-CoA <=> CoA + Acetoacetyl-CoA (R00238, EC 2.3.1.16, 2.3.1.9). Catalysed by acetyl-CoA C-acetyltransferase: SeHA_C3237; acetyl-CoA acyltransferase: fadI, fadA.
- 2-Methylpropanoyl-CoA => 2-Methylprop-2-enoyl-CoA. 2-Methylpropanoyl-CoA + Acceptor <=> 2-Methylprop-2-enoyl-CoA + Reduced acceptor (R02661, EC 1.3.8.7). Catalysed by acyl-CoA dehydrogenase: SeHA_C0989.
- 2-Methylprop-2-enoyl-CoA => (S)-3-Hydroxyisobutyryl-CoA. 2-Methylprop-2-enoyl-CoA + H2O <=> (S)-3-Hydroxyisobutyryl-CoA (R04224, EC 4.2.1.17). Catalysed by 3-hydroxyacyl-CoA dehydrogenase / enoyl-CoA hydratase / 3-hydroxybutyryl-CoA epimerase: fadJ; 3-hydroxyacyl-CoA dehydrogenase / enoyl-CoA hydratase / 3-hydroxybutyryl-CoA epimerase / enoyl-CoA isomerase: fadB.
- 3-Methylcrotonyl-CoA <=> 3-Hydroxyisovaleryl-CoA. 3-Hydroxyisovaleryl-CoA <=> 3-Methylcrotonyl-CoA + H2O (R04137, EC 4.2.1.17). Catalysed by 3-hydroxyacyl-CoA dehydrogenase / enoyl-CoA hydratase / 3-hydroxybutyryl-CoA epimerase: fadJ; 3-hydroxyacyl-CoA dehydrogenase / enoyl-CoA hydratase / 3-hydroxybutyryl-CoA epimerase / enoyl-CoA isomerase: fadB.
- L-Valine <=> 3-Methyl-2-oxobutanoic acid. L-Valine + 2-Oxoglutarate <=> 3-Methyl-2-oxobutanoic acid + L-Glutamate (R01214, EC 2.6.1.42). Catalysed by branched-chain amino acid aminotransferase: ilvE.
- L-Isoleucine <=> (S)-3-Methyl-2-oxopentanoic acid. L-Isoleucine + 2-Oxoglutarate <=> (S)-3-Methyl-2-oxopentanoic acid + L-Glutamate (R02199, EC 2.6.1.42). Catalysed by branched-chain amino acid aminotransferase: ilvE.
- L-3-Aminoisobutanoate <=> (S)-Methylmalonate semialdehyde. L-3-Aminoisobutanoate + 2-Oxoglutarate <=> (S)-Methylmalonate semialdehyde + L-Glutamate (R04188, EC 2.6.1.22). Catalysed by 4-aminobutyrate aminotransferase / (S)-3-amino-2-methylpropionate transaminase / 5-aminovalerate transaminase: gabT (SeHA_C2972).
